Degradation of flavonoids - Listeria monocytogenes HCC23 (serotype 4a)
KEGG pathway lmh00946
Organism: Listeria monocytogenes HCC23 (serotype 4a) (Prokaryotes > Bacteria > Bacilli > Listeria)
Derived from the reference map by orthology, which does not show that the pathway is active here.
Class: Metabolism > Biosynthesis of other secondary metabolites

Reactions:
- Daidzin => Daidzein. Daidzin + H2O <=> Daidzein + beta-D-Glucose (R13051, EC 3.2.1.21). Catalysed by beta-glucosidase: LMHCC_0836, LMHCC_2741; beta-glucosidase: LMHCC_2264.
- Genistin => Genistein. Genistin + H2O <=> Genistein + beta-D-Glucose (R13052, EC 3.2.1.21). Catalysed by beta-glucosidase: LMHCC_0836, LMHCC_2741; beta-glucosidase: LMHCC_2264.
- Isoquercitrin => Quercetin. Isoquercitrin + H2O <=> Quercetin + beta-D-Glucose (R13065, EC 3.2.1.21). Catalysed by beta-glucosidase: LMHCC_0836, LMHCC_2741; beta-glucosidase: LMHCC_2264.
- Naringenin 7-O-beta-D-glucoside => Naringenin. Naringenin 7-O-beta-D-glucoside + H2O <=> Naringenin + beta-D-Glucose (R13081, EC 3.2.1.21). Catalysed by beta-glucosidase: LMHCC_0836, LMHCC_2741; beta-glucosidase: LMHCC_2264.
